One subsystem of Lactobacillus delbrueckii subsp. lactis DSM 20072 (Tjmoutinho/Lactobacillus), a genome-scale metabolic model of Lactobacillus delbrueckii subsp. lactis DSM 20072: 18 reactions and 4 genes.
The model file names no subsystems; reactions are grouped by the subsystem or pathway that their identifiers have in BiGG, VMH, KEGG or MetaCyc, so a group may be only a fragment of its pathway.

1. Dodecanoyl-[acyl-carrier protein]:malonyl-CoA C-acyltransferase(decarboxylating, oxoacyl- and enoyl-reducing), EC 1.3.1.9, 2.3.1.86
   NADH + 2 H+ + (2E)-Dodecenoyl-[acp] -> NAD + Dodecanoyl-ACP  (cytosol)
   Genes: 888027_._3_._peg_._1807

2. dodecanoyl-[acyl-carrier-protein]:malonyl-[acyl-carrier-protein] C-acyltransferase (decarboxylating), EC 2.3.1.179, 2.3.1.180, 2.3.1.41
   Dodecanoyl-ACP + Malonyl-acyl-carrierprotein- -> CO2 + 3-oxotetradecanoyl-acp + ACP  (cytosol)
   Genes: 888027_._3_._peg_._1797 and 888027_._3_._peg_._1801

3. [Acyl-carrier-protein] acetyltransferase
   CoA + H+ + hexadecanoyl-acp <-> Palmitoyl-CoA + ACP  (cytosol)
   Genes: 888027_._3_._peg_._1799

4. Malonyl-CoA:[acyl-carrier-protein] S-malonyltransferase, EC 2.3.1.39, 2.3.1.85, 2.3.1.86
   H+ + Malonyl-CoA + ACP <-> CoA + Malonyl-acyl-carrierprotein-  (cytosol)
   Genes: 888027_._3_._peg_._1799

5. butyryl-[acyl-carrier protein]:malonyl-[acyl-carrier-protein] C-acyltransferase (decarboxylating), EC 2.3.1.179, 2.3.1.180, 2.3.1.41
   Butyryl-ACP + Malonyl-acyl-carrierprotein- -> CO2 + 3-Oxohexanoyl-[acp] + ACP  (cytosol)
   Genes: 888027_._3_._peg_._1797 and 888027_._3_._peg_._1801

6. acetyl-CoA:[acyl-carrier-protein] S-acetyltransferase, EC 2.3.1.179, 2.3.1.180, 2.3.1.38
   Acetyl-CoA + ACP <-> CoA + Acetyl-ACP  (cytosol)
   Genes: 888027_._3_._peg_._1797 and 888027_._3_._peg_._1801

7. Acyl-[acyl-carrier-protein]:malonyl-[acyl-carrier-protein] C-acyltransferase (decarboxylating), EC 2.3.1.179, 2.3.1.180, 2.3.1.41
   Malonyl-acyl-carrierprotein- + Acetyl-ACP -> CO2 + Acetoacetyl-ACP + ACP  (cytosol)
   Genes: 888027_._3_._peg_._1797 and 888027_._3_._peg_._1801

8. hexanoyl-[acyl-carrier protein]:malonyl-[acyl-carrier-protein] C-acyltransferase (decarboxylating), EC 2.3.1.179, 2.3.1.180, 2.3.1.41
   H+ + Hexanoyl-ACP + Malonyl-acyl-carrierprotein- -> CO2 + 3-oxooctanoyl-acp + ACP  (cytosol)
   Genes: 888027_._3_._peg_._1797 and 888027_._3_._peg_._1801

9. Decanoyl-[acyl-carrier protein]:malonyl-[acyl-carrier-protein] C-acyltransferase (decarboxylating), EC 2.3.1.179, 2.3.1.180, 2.3.1.41
   Decanoyl-ACP + Malonyl-acyl-carrierprotein- -> CO2 + 3-oxododecanoyl-acp + ACP  (cytosol)
   Genes: 888027_._3_._peg_._1797 and 888027_._3_._peg_._1801

10. Tetradecanoyl-[acyl-carrier protein]:malonyl-[acyl-carrier-protein] C-acyltransferase (decarboxylating), EC 2.3.1.179, 2.3.1.180, 2.3.1.41
   Myristoyl-ACP + Malonyl-acyl-carrierprotein- -> CO2 + 3-oxohexadecanoyl-acp + ACP  (cytosol)
   Genes: 888027_._3_._peg_._1797 and 888027_._3_._peg_._1801

11. Octanoyl-[acyl-carrier protein]:malonyl-[acyl-carrier-protein] C-acyltransferase (decarboxylating), EC 2.3.1.179, 2.3.1.180, 2.3.1.41
   Octanoyl-ACP + Malonyl-acyl-carrierprotein- -> CO2 + 3-oxodecanoyl-acp + ACP  (cytosol)
   Genes: 888027_._3_._peg_._1797 and 888027_._3_._peg_._1801

12. Decanoyl-[acyl-carrier protein]:malonyl-CoA C-acyltransferase(decarboxylating, oxoacyl- and enoyl-reducing), EC 1.3.1.9, 2.3.1.86
   NADH + 2 H+ + (2E)-Decenoyl-[acp] -> NAD + Decanoyl-ACP  (cytosol)
   Genes: 888027_._3_._peg_._1807

13. Butyryl-[acyl-carrier protein]:malonyl-CoA C-acyltransferase(decarboxylating, oxoacyl- and enoyl-reducing), EC 1.3.1.9, 2.3.1.86
   NADH + 2 H+ + But-2-enoyl-[acyl-carrier protein] -> NAD + Butyryl-ACP  (cytosol)
   Genes: 888027_._3_._peg_._1807

14. rxn07579, EC 1.3.1.-, 1.3.1.9
   NADH + H+ + (2E)-Octadecenoyl-[acp] <-> NAD + Stearoyl-[acyl-carrier protein]  (cytosol)
   Genes: 888027_._3_._peg_._1807

15. Octanoyl-[acyl-carrier protein]:malonyl-CoA C-acyltransferase(decarboxylating, oxoacyl- and enoyl-reducing), EC 1.3.1.9, 2.3.1.86
   NADH + H+ + (2E)-Octenoyl-[acp] -> NAD + Octanoyl-ACP  (cytosol)
   Genes: 888027_._3_._peg_._1807

16. Hexadecanoyl-[acyl-carrier protein]:malonyl-CoA C-acyltransferase(decarboxylating, oxoacyl- and enoyl-reducing), EC 1.3.1.9, 2.3.1.86
   NADH + H+ + (2E)-Hexadecenoyl-[acp] -> NAD + hexadecanoyl-acp  (cytosol)
   Genes: 888027_._3_._peg_._1807

17. Tetradecanoyl-[acyl-carrier protein]:malonyl-CoA C-acyltransferase(decarboxylating, oxoacyl- and enoyl-reducing), EC 1.3.1.9, 2.3.1.86
   NADH + 2 H+ + (2E)-Tetradecenoyl-[acp] -> NAD + Myristoyl-ACP  (cytosol)
   Genes: 888027_._3_._peg_._1807

18. Hexanoyl-[acyl-carrier protein]:malonyl-CoA C-acyltransferase(decarboxylating, oxoacyl- and enoyl-reducing), EC 1.3.1.9, 2.3.1.86
   NADH + H+ + (2E)-Hexenoyl-[acp] -> NAD + Hexanoyl-ACP  (cytosol)
   Genes: 888027_._3_._peg_._1807

Genes: 888027_._3_._peg_._1797, 888027_._3_._peg_._1801, 888027_._3_._peg_._1807, 888027_._3_._peg_._1799

Subsystem: Fatty acid biosynthesis